P2_D9 (Mvgnu/glyclact): Nucleotides
Organism: an organism or community that the file does not name
3 reactions and 1 gene.
The model file names no subsystems; reactions are grouped by the subsystem or pathway that their identifiers have in BiGG, VMH, KEGG or MetaCyc, so a group may be only a fragment of its pathway.

1. ADPglucose diphosphatase, EC 3.6.1.13, 3.6.1.21, 3.6.1.9
   ADPglucose + H2O → AMP + D-Glucose 1-phosphate + 2 H+  (cytosol)

2. Nucleoside-diphosphate kinase (ATP dIDP), EC 2.7.4.6
   ATP + DIDP; 2'-deoxyinosine-5'-diphosphate(3-) ⇌ ADP + DITP(4-)  (cytosol)

3. Sulfate adenylyltransferase, EC 2.7.7.4
   ATP + H+ + Sulfate → Adenosine 5'-phosphosulfate + Diphosphate  (cytosol)
   Genes: EIOIGFPH_02471